succinate to chytochrome c oxidase via cytochrome c6 in an organism or community that the file does not name
Subsystem of TRUNC_100 (petemeng/metagenomics-best-practices), a genome-scale metabolic model of an organism or community that the file does not name. It holds 8 reactions and 6 genes.

1. cytochrome c oxidase Complex IV, EC 7.1.1.9
   8 H+ [cytosol] + O2 [cytosol] + 4 Cytochrome c2+ [cytosol] → 2 H2O [cytosol] + 4 Cytochrome c3+ [cytosol] + 4 H+ [extracellular space]
   Genes: (TRUNC_100__k141_21507_26 or TRUNC_100__k141_29181_56) and (TRUNC_100__k141_21507_27 or TRUNC_100__k141_29181_55)

2. fumarate reductase, EC 1.3.5.1
   Fumarate + Menaquinol 8 → Succinate + Menaquinone 8  (cytosol)
   Genes: TRUNC_100__k141_16170_11 or TRUNC_100__k141_29874_34

3. fumarate reductase complex (i.e. FRD, involved in anaerobic respiration, repressed in aerobic respiration), EC 1.3.5.1
   Succinate + Ubiquinone-8 → Fumarate + Ubiquinol-8  (cytosol)
   Genes: TRUNC_100__k141_16170_11 or TRUNC_100__k141_29874_34

4. fumarate reductase, EC 1.3.5.1
   Fumarate + 2-Demethylmenaquinol 8 → Succinate + 2-Demethylmenaquinone 8  (cytosol)
   Genes: TRUNC_100__k141_16170_11 or TRUNC_100__k141_29874_34

5. Succinic dehydrogenase, EC 1.3.5.1
   Succinate + Ubiquinone-6 → Fumarate + Ubiquinol-6  (cytosol)
   Genes: TRUNC_100__k141_16170_11 or TRUNC_100__k141_29874_34

6. fumarate reductase, EC 1.3.5.1
   Fumarate + Menaquinol6 → Succinate + Menaquinone6  (cytosol)
   Genes: TRUNC_100__k141_16170_11 or TRUNC_100__k141_29874_34

7. succinate dehydrogenase (menaquinol 7:0 proton), EC 1.3.5.1
   Fumarate [cytosol] + mql7 [extracellular space] ⇌ Succinate [cytosol] + Menaquinone 7 [extracellular space]
   Genes: TRUNC_100__k141_16170_11 or TRUNC_100__k141_29874_34

8. succinate dehydrogenase (methylmenaquinol 7: 0proton), EC 1.3.5.1
   Fumarate [cytosol] + methymenaquinol 7 [extracellular space] → Succinate [cytosol] + methylmenaquinone 7 [extracellular space]
   Genes: TRUNC_100__k141_16170_11 or TRUNC_100__k141_29874_34

Genes: TRUNC_100__k141_16170_11, TRUNC_100__k141_29874_34, TRUNC_100__k141_21507_26, TRUNC_100__k141_29181_56, TRUNC_100__k141_21507_27, TRUNC_100__k141_29181_55